Longilinea_sp (FreilichLab/Supplementary_methanogenesis): Purine metabolism
Organism: an organism or community that the file does not name
60 reactions and 44 genes.
The model file names no subsystems; reactions are grouped by the subsystem or pathway that their identifiers have in BiGG, VMH, KEGG or MetaCyc, so a group may be only a fragment of its pathway.

- trdrd + GTP => dGTP + trdox + H2O in the cytosol_0. 2 Deoxyguanosine 5 triphosphate oxydized thioredoxin 2 oxidoreductase (EC 1.17.4.2), encoded by fig_6666666_929602_peg_72.
- 5'-Phosphoribosyl-4-carboxy-5-aminoimidazole + L-Aspartate + ATP => Phosphate + 2 H+ + SAICAR + ADP in the cytosol_0. 1 5 Phosphoribosyl 5 amino 4 carboxyimidazole L aspartate ligase ADP forming (EC 6.3.2.6), encoded by fig_6666666_929602_peg_2570.
- SAICAR <=> Fumarate + AICAR in the cytosol_0. 1 5 Phosphoribosyl 5 amino 4 N succinocarboxamide imidazole AMP lyase (EC 4.3.2.2), encoded by fig_6666666_929602_peg_1627.
- Adenylosuccinate <=> Fumarate + AMP in the cytosol_0. N6 1 2 dicarboxyethylAMP AMP lyase fumarate forming (EC 4.3.2.2), encoded by fig_6666666_929602_peg_1627.
- 10-Formyltetrahydrofolate + AICAR <=> FAICAR + Tetrahydrofolate in the cytosol_0. 10 Formyltetrahydrofolate 5 phosphoribosyl 5 amino 4 imidazolecarboxamide formyltransferase (EC 2.1.2.3), encoded by fig_6666666_929602_peg_854.
- 10-Formyltetrahydrofolate + GAR <=> H+ + N-Formyl-GAR + Tetrahydrofolate in the cytosol_0. 10 Formyltetrahydrofolate 5 phosphoribosylglycinamide formyltransferase (EC 2.1.2.2), encoded by fig_6666666_929602_peg_2794.
- L-Glutamine + N-Formyl-GAR + ATP + H2O => Phosphate + H+ + L-Glutamate + 5'-Phosphoribosylformylglycinamidine + ADP in the cytosol_0. 5 Phosphoribosylformylglycinamide L glutamine amido ligase ADP forming (EC 6.3.5.3), encoded by fig_6666666_929602_peg_2345 and fig_6666666_929602_peg_2569.
- ATP + 5'-Phosphoribosylformylglycinamidine => Phosphate + H+ + AIR + ADP in the cytosol_0. 2 Formamido N1 5 phosphoribosylacetamidine cyclo ligase ADP forming (EC 6.3.3.1), no gene assigned.
- 5'-Phosphoribosyl-4-carboxy-5-aminoimidazole + H+ <=> AIR + CO2 in the cytosol_0. Reaction Added from: gene association: original name:1-(5-phospho-D-ribosyl)-5-amino-4-imidazolecarboxylate carboxy-lyase added from:Thermomicrobium_SEED_model (EC 4.1.1.21), no gene assigned.
- IMP + H2O <=> FAICAR in the cytosol_0. IMP 1,2-hydrolase (decyclizing) (EC 2.1.2.3, 3.5.4.10), encoded by fig_6666666_929602_peg_854.
- H2O + AMP => Phosphate + H+ + Adenosine in the cytosol_0. Adenosine 5'-monophosphate phosphohydrolase (EC 3.1.3.5), encoded by fig_6666666_929602_peg_164.
- Phosphate + H+ + Adenosine <=> Ribose 1-phosphate + Adenine in the cytosol_0. Adenosine phosphate alpha D ribosyltransferase (EC 2.4.2.1), encoded by fig_6666666_929602_peg_2587.
- Adenosine + H2O <=> Adenine + D-Ribose in the cytosol_0. Adenosine ribohydrolase (EC 3.2.2.1, 3.2.2.7, 3.2.2.8), encoded by fig_6666666_929602_peg_1812 or fig_6666666_929602_peg_2305.
- Inosine + H2O <=> HYXN + D-Ribose in the cytosol_0. Inosine ribohydrolase (EC 3.2.2.1, 3.2.2.2, 3.2.2.8), encoded by fig_6666666_929602_peg_1812.
- Xanthosine + H2O <=> XAN + D-Ribose in the cytosol_0. Xanthosine ribohydrolase (EC 3.2.2.1, 3.2.2.8), encoded by fig_6666666_929602_peg_1812.
- Guanosine + H2O <=> Guanine + D-Ribose in the cytosol_0. Guanosine ribohydrolase (EC 3.2.2.1, 3.2.2.8), encoded by fig_6666666_929602_peg_1812.
- Guanine + H+ + H2O <=> NH3 + XAN in the cytosol_0. Guanine aminohydrolase (EC 3.5.4.3), encoded by fig_6666666_929602_peg_2731 or fig_6666666_929602_peg_2660 or fig_6666666_929602_peg_884.
- HYXN + NAD + H2O <=> H+ + XAN + NADH in the cytosol_0. hypoxanthine NAD plus oxidoreductase (EC 1.17.1.4), encoded by fig_6666666_929602_peg_2651 or fig_6666666_929602_peg_2366 or fig_6666666_929602_peg_2945 or fig_6666666_929602_peg_889.
- XAN + PRPP => PPi + XMP in the cytosol_0. XMP:pyrophosphate phosphoribosyltransferase (EC 2.4.2.22, 2.4.2.8), encoded by fig_6666666_929602_peg_1476 or fig_6666666_929602_peg_866.
- H2O + XMP => Phosphate + H+ + Xanthosine in the cytosol_0. Xanthosine 5'-phosphate phosphohydrolase (EC 3.1.3.5), encoded by fig_6666666_929602_peg_164.
- Phosphate + H+ + Xanthosine <=> Ribose 1-phosphate + XAN in the cytosol_0. Xanthosine:orthophosphate ribosyltransferase (EC 2.4.2.-, 2.4.2.1), encoded by fig_6666666_929602_peg_2587.
- XAN + NAD + H2O => H+ + Urate + NADH in the cytosol_0. xanthine:NAD+ oxidoreductase (EC 1.1.1.204, 1.17.1.4), encoded by fig_6666666_929602_peg_2651 and fig_6666666_929602_peg_2366 and fig_6666666_929602_peg_2945 and fig_6666666_929602_peg_889.
- Phosphate + H+ + Urate-3-ribonucleoside <=> Ribose 1-phosphate + Urate in the cytosol_0. urate 3 ribonucleoside phosphate D ribosyltransferase (EC 2.4.2.16), encoded by fig_6666666_929602_peg_1990 or fig_6666666_929602_peg_1989.
- Phosphate + H+ + Inosine <=> Ribose 1-phosphate + HYXN in the cytosol_0. inosine phosphate alpha D ribosyltransferase (EC 2.4.2.1, 2.4.2.15), encoded by fig_6666666_929602_peg_2587.
- Phosphate + H+ + Deoxyinosine <=> HYXN + deoxyribose-1-phosphate in the cytosol_0. Deoxyinosine:orthophosphate ribosyltransferase (EC 2.4.2.1, 2.4.2.4), encoded by fig_6666666_929602_peg_2587.
- PRPP + HYXN => IMP + PPi in the cytosol_0. IMP diphosphate phospho D ribosyltransferase (EC 2.4.2.8), encoded by fig_6666666_929602_peg_866.
- L-Aspartate + IMP + GTP => Phosphate + 2 H+ + Adenylosuccinate + GDP in the cytosol_0. IMP:L-aspartate ligase (GDP-forming) (EC 6.3.4.4), encoded by fig_6666666_929602_peg_2274.
- IMP + H2O => Phosphate + H+ + Inosine in the cytosol_0. Inosine 5'-monophosphate phosphohydrolase (EC 3.1.3.5, 3.1.3.99), encoded by fig_6666666_929602_peg_164.
- H+ + Adenosine + H2O <=> NH3 + Inosine in the cytosol_0. Adenosine aminohydrolase (EC 3.5.4.4), encoded by fig_6666666_929602_peg_2660 or fig_6666666_929602_peg_884.
- Phosphate + H+ + Deoxyadenosine <=> deoxyribose-1-phosphate + Adenine in the cytosol_0. Deoxyadenosine:orthophosphate ribosyltransferase (EC 2.4.2.1), encoded by fig_6666666_929602_peg_2587.
- PRPP + Adenine => PPi + AMP in the cytosol_0. AMP diphosphate phospho D ribosyltransferase (EC 2.4.2.7, 2.4.2.8), encoded by fig_6666666_929602_peg_176.
- H+ + Adenine + H2O => NH3 + HYXN in the cytosol_0. Adenine aminohydrolase (EC 3.5.4.2), encoded by fig_6666666_929602_peg_2729 or fig_6666666_929602_peg_2669.
- Phosphate + H+ + Deoxyguanosine <=> Guanine + deoxyribose-1-phosphate in the cytosol_0. Deoxyguanosine:orthophosphate ribosyltransferase (EC 2.4.2.1, 2.4.2.4), encoded by fig_6666666_929602_peg_2587.
- Guanine + PRPP => PPi + GMP in the cytosol_0. GMP diphosphate 5 phospho alpha D ribosyltransferase (EC 2.4.2.22, 2.4.2.7, 2.4.2.8), encoded by fig_6666666_929602_peg_866.
- ATP + GMP <=> GDP + ADP in the cytosol_0. ATP GMP phosphotransferase (EC 2.7.4.8), encoded by fig_6666666_929602_peg_1833.
- GMP + H2O => Phosphate + Guanosine + H+ in the cytosol_0. Guanosine 5'-monophosphate phosphohydrolase (EC 3.1.3.5), encoded by fig_6666666_929602_peg_164.
- Phosphate + Guanosine + H+ <=> Guanine + Ribose 1-phosphate in the cytosol_0. guanosine phosphate alpha D ribosyltransferase (EC 2.4.2.1, 2.4.2.15), encoded by fig_6666666_929602_peg_2587.
- ATP + Adenosine <=> ADP + AMP in the cytosol_0. ATP:adenosine 5'-phosphotransferase (EC 2.7.1.20, 2.7.1.74), encoded by fig_6666666_929602_peg_2633 or fig_6666666_929602_peg_2304 or fig_6666666_929602_peg_2634.
- Pyruvate + GTP <=> Phosphoenolpyruvate + GDP in the cytosol_0. Reaction Added from: gene association: original name:GTP:pyruvate 2-O-phosphotransferase added from:Thermomicrobium_SEED_model (EC 2.7.1.40), no gene assigned.
- Pyruvate + dATP <=> dADP + Phosphoenolpyruvate in the cytosol_0. Reaction Added from: gene association: original name:dATP:pyruvate 2-O-phosphotransferase added from:Thermomicrobium_SEED_model (EC 2.7.1.40), no gene assigned.
- dAMP + ATP <=> dADP + ADP in the cytosol_0. ATP dAMP phosphotransferase (EC 2.7.4.11, 2.7.4.3), encoded by fig_6666666_929602_peg_824.
- trdrd + ATP => dATP + trdox + H2O in the cytosol_0. 2 Deoxyadenosine 5 triphosphate oxydized thioredoxin 2 oxidoreductase (EC 1.17.4.2), encoded by fig_6666666_929602_peg_72.
- 5-Hydroxyisourate + H2O => H+ + 5-Hydroxy-2-oxo-4-ureido-2,5-dihydro-1H-imidazole-5-carboxylate in the cytosol_0. 5-Hydroxyisourate amidohydrolase (EC 3.5.2.17), encoded by fig_6666666_929602_peg_2993.
- H+ + 5-Hydroxy-2-oxo-4-ureido-2,5-dihydro-1H-imidazole-5-carboxylate => (R)-Allantoin + CO2 in the cytosol_0. rxn04457, no gene assigned.
- Sulfate + H+ + ATP <=> APS + PPi in the cytosol_0. ATP:sulfate adenylyltransferase (EC 2.7.7.4), encoded by fig_6666666_929602_peg_401.
- NH3 + ATP + CO2 <=> H+ + Carbamoylphosphate + ADP in the cytosol_0. ATP:carbamate phosphotransferase (EC 2.7.2.2), encoded by fig_6666666_929602_peg_2008.
- Guanosine 3',5'-bis(diphosphate) + H2O => PPi + GDP in the cytosol_0. guanosine 3 5 bisdiphosphate 3 diphosphohydrolase (EC 3.1.7.2), encoded by fig_6666666_929602_peg_1451.
- AppppA + H2O => 2 ADP in the cytosol_0. P1 P4 bis5 adenosyl tetraphosphate nucleotidebisphosphohydrolase (EC 3.6.1.41), encoded by fig_6666666_929602_peg_825.
- ATP + AMP <=> 2 ADP in the cytosol_0. ATP:AMP phosphotransferase (EC 2.7.4.3), encoded by fig_6666666_929602_peg_824.
- ATP => PPi + cAMP in the cytosol_0. ATP diphosphate lyase cyclizing 3 5 cyclic AMP forming (EC 4.6.1.1), encoded by fig_6666666_929602_peg_2336.
- GTP + ATP <=> Guanosine 5'-triphosphate,3'-diphosphate + AMP in the cytosol_0. ATP GTP 3 diphosphotransferase (EC 2.7.6.5), encoded by fig_6666666_929602_peg_519 or fig_6666666_929602_peg_1451.
- L-Glutamine + PRPP + H2O => L-Glutamate + 5-Phosphoribosylamine + PPi in the cytosol_0. 5 phosphoribosylamine diphosphate phospho alpha D ribosyltransferase glutamate amidating (EC 2.4.2.14), encoded by fig_6666666_929602_peg_2796 or fig_6666666_929602_peg_2572.
- 5-Phosphoribosylamine + Glycine + ATP => Phosphate + H+ + GAR + ADP in the cytosol_0. 5-Phospho-D-ribosylamine:glycine ligase (ADP-forming) (EC 6.3.4.13), encoded by fig_6666666_929602_peg_2795.
- dGMP + H2O => Phosphate + H+ + Deoxyguanosine in the cytosol_0. 2'-Deoxyguanosine 5'-monophosphate phosphohydrolase (EC 3.1.3.5), encoded by fig_6666666_929602_peg_164.
- Deoxyguanosine + ATP <=> dGMP + ADP in the cytosol_0. ATP:deoxyguanosine 5'-phosphotransferase (EC 2.7.1.113), encoded by fig_6666666_929602_peg_1115 or fig_6666666_929602_peg_2258 or fig_6666666_929602_peg_2270.
- dGMP + ATP <=> ADP + dGDP in the cytosol_0. ATP:(d)GMP phosphotransferase (EC 2.7.4.12, 2.7.4.8), encoded by fig_6666666_929602_peg_1833.
- H+ + Deoxyguanosine + Triphosphate => dGTP + H2O in the cytosol_0. dGTP triphosphohydrolase (EC 3.1.5.1), no gene assigned.
- H+ + Deoxyadenosine + H2O => NH3 + Deoxyinosine in the cytosol_0. Deoxyadenosine aminohydrolase (EC 3.5.4.4), encoded by fig_6666666_929602_peg_2660 or fig_6666666_929602_peg_884.
- dAMP + H2O => Phosphate + H+ + Deoxyadenosine in the cytosol_0. 2'-Deoxyadenosine 5'-monophosphate phosphohydrolase (EC 3.1.3.5), encoded by fig_6666666_929602_peg_164.
- Deoxyadenosine + ATP <=> dAMP + ADP in the cytosol_0. ATP:deoxyadenosine 5'-phosphotransferase (EC 2.7.1.76), encoded by fig_6666666_929602_peg_1115 and fig_6666666_929602_peg_2258 and fig_6666666_929602_peg_2270.